Biosynthesis of secondary metabolites - Massilia antarctica (part 3 of 3)
KEGG pathway manc01110
Organism: Massilia antarctica (Prokaryotes > Bacteria > Betaproteobacteria > Massilia)
Genes are placed on KEGG's reference pathway by orthology. The organism may not use every step.

Further reactions:
- Links D-Glyceraldehyde and D-Glycerate. D-Glyceraldehyde + NAD+ + H2O <=> D-Glycerate + NADH + H+ (R01752, EC 1.2.1.3). Catalysed by aldehyde dehydrogenase (NAD+): IV454_14305.
- Links Triacylglycerol and 1,2-Diacyl-sn-glycerol. Triacylglycerol + H2O <=> 1,2-Diacyl-sn-glycerol + Fatty acid (R02250, EC 3.1.1.3). Catalysed by triacylglycerol lipase: IV454_06595, IV454_31055.
- CDP-diacylglycerol <=> Phosphatidylserine. CDP-diacylglycerol + L-Serine <=> CMP + Phosphatidylserine (R01800, EC 2.7.8.8). Catalysed by CDP-diacylglycerol---serine O-phosphatidyltransferase: pssA (IV454_06090), pssA (IV454_30890).
- Phosphatidylserine <=> Phosphatidylethanolamine. Phosphatidylserine <=> Phosphatidylethanolamine + CO2 (R02055, EC 4.1.1.65). Catalysed by phosphatidylserine decarboxylase: psd (IV454_21505), IV454_26430.
- Phosphatidate <=> CDP-diacylglycerol. CTP + Phosphatidate <=> Diphosphate + CDP-diacylglycerol (R01799, EC 2.7.7.41). Catalysed by phosphatidate cytidylyltransferase: IV454_26780, IV454_32345.
- Phosphatidate <=> 1-Acyl-sn-glycerol 3-phosphate. Phosphatidate + CoA <=> 1-Acyl-sn-glycerol 3-phosphate + Acyl-CoA (R02241, EC 2.3.1.51). Catalysed by 1-acyl-sn-glycerol-3-phosphate acyltransferase: IV454_02995, IV454_03060.
- Phosphatidylcholine <=> 1,2-Diacyl-sn-glycerol. Phosphatidylcholine + H2O <=> 1,2-Diacyl-sn-glycerol + Choline phosphate (R01312, EC 3.1.4.3). Catalysed by phospholipase C: IV454_12025, IV454_20200, IV454_20950, IV454_24185.
- 1,2-Diacyl-sn-glycerol <=> Phosphatidate. ATP + 1,2-Diacyl-sn-glycerol <=> ADP + Phosphatidate (R02240, EC 2.7.1.107). Catalysed by diacylglycerol kinase (ATP): IV454_01270, IV454_25445.
- Phosphatidylethanolamine <=> 1,2-Diacyl-sn-glycerol. Phosphatidylethanolamine + H2O <=> 1,2-Diacyl-sn-glycerol + Ethanolamine phosphate (R02052, EC 3.1.4.3). Catalysed by phospholipase C: IV454_12025, IV454_20200, IV454_20950, IV454_24185.
- ADP <=> ATP. ATP + NDP <=> ADP + Nucleoside triphosphate (R00331, EC 2.7.4.6). Catalysed by nucleoside-diphosphate kinase: ndk (IV454_31225).
- L-Ornithine <=> L-Glutamate 5-semialdehyde. L-Ornithine + 2-Oxoglutarate <=> L-Glutamate 5-semialdehyde + L-Glutamate (R00667, EC 2.6.1.13). Catalysed by ornithine--oxo-acid transaminase: IV454_20180.
- L-Glutamate 5-semialdehyde <=> L-Glutamyl 5-phosphate. L-Glutamate 5-semialdehyde + Orthophosphate + NADP+ <=> L-Glutamyl 5-phosphate + NADPH + H+ (R03313, EC 1.2.1.41). Catalysed by glutamate-5-semialdehyde dehydrogenase: IV454_05215.
- N-Acetyl-L-glutamate 5-semialdehyde <=> N-Acetyl-L-glutamate 5-phosphate. N-Acetyl-L-glutamate 5-semialdehyde + Orthophosphate + NADP+ <=> N-Acetyl-L-glutamate 5-phosphate + NADPH + H+ (R03443, EC 1.2.1.38). Catalysed by N-acetyl-gamma-glutamyl-phosphate reductase: IV454_13145.
- S-Adenosylmethioninamine + Putrescine <=> Spermidine. S-Adenosylmethioninamine + Putrescine <=> 5'-Methylthioadenosine + Spermidine (R01920, EC 2.5.1.16). Catalysed by spermidine synthase: IV454_15715, IV454_28415.
- sn-Glycerol 3-phosphate <=> Glycerone phosphate. sn-Glycerol 3-phosphate + NAD+ <=> Glycerone phosphate + NADH + H+ (R00842, EC 1.1.1.94). Catalysed by glycerol-3-phosphate dehydrogenase (NAD(P)+): IV454_09390.
- sn-Glycerol 3-phosphate <=> Glycerone phosphate. sn-Glycerol 3-phosphate + NADP+ <=> Glycerone phosphate + NADPH + H+ (R00844, EC 1.1.1.94). Catalysed by glycerol-3-phosphate dehydrogenase (NAD(P)+): IV454_09390.
- sn-Glycerol 3-phosphate <=> Glycerone phosphate. sn-Glycerol 3-phosphate + FAD <=> Glycerone phosphate + FADH2 (R00848, EC 1.1.5.3). Catalysed by glycerol-3-phosphate dehydrogenase: glpD (IV454_11070), IV454_30205.
- sn-Glycerol 3-phosphate <=> 1-Acyl-sn-glycerol 3-phosphate. Acyl phosphate + sn-Glycerol 3-phosphate <=> 1-Acyl-sn-glycerol 3-phosphate + Orthophosphate (R12241, EC 2.3.1.275). Catalysed by acyl phosphate:glycerol-3-phosphate acyltransferase: plsY (IV454_02720).
- D-Ribulose 5-phosphate <=> D-Xylulose 5-phosphate (R01529, EC 5.1.3.1). Catalysed by ribulose-phosphate 3-epimerase: rpe (IV454_12210).
- 2-Polyprenyl-6-methoxyphenol <=> 2-Polyprenyl-6-methoxy-1,4-benzoquinone. 2-Polyprenyl-6-methoxyphenol + Oxygen <=> 2-Polyprenyl-6-methoxy-1,4-benzoquinone + H2O (R08773, EC 1.14.13.-). Catalysed by 2-octaprenyl-6-methoxyphenol hydroxylase: IV454_05360.
- 2-Polyprenyl-6-methoxy-1,4-benzoquinone <=> 2-Polyprenyl-3-methyl-6-methoxy-1,4-benzoquinone. 2-Polyprenyl-6-methoxy-1,4-benzoquinone + S-Adenosyl-L-methionine <=> 2-Polyprenyl-3-methyl-6-methoxy-1,4-benzoquinone + S-Adenosyl-L-homocysteine (R08774). Catalysed by demethylmenaquinone methyltransferase / 2-methoxy-6-polyprenyl-1,4-benzoquinol methylase: ubiE.
- 2-Polyprenyl-3-methyl-6-methoxy-1,4-benzoquinone <=> 2-Polyprenyl-3-methyl-5-hydroxy-6-methoxy-1,4-benzoquinone. 2-Polyprenyl-3-methyl-6-methoxy-1,4-benzoquinone + Reduced acceptor + Oxygen <=> 2-Polyprenyl-3-methyl-5-hydroxy-6-methoxy-1,4-benzoquinone + Acceptor + H2O (R08775, EC 1.14.13.-). Catalysed by 3-demethoxyubiquinol 3-hydroxylase: coq7.
- D-Fructose 6-phosphate <=> D-Fructose 1,6-bisphosphate. ATP + D-Fructose 6-phosphate <=> ADP + D-Fructose 1,6-bisphosphate (R00756, EC 2.7.1.11). Catalysed by ATP-dependent phosphofructokinase / diphosphate-dependent phosphofructokinase: IV454_04520.
- D-Fructose 1,6-bisphosphate <=> Glycerone phosphate + D-Glyceraldehyde 3-phosphate (R01068, EC 4.1.2.13). Catalysed by fructose-bisphosphate aldolase, class II: IV454_04310; fructose-bisphosphate aldolase / 2-amino-3,7-dideoxy-D-threo-hept-6-ulosonate synthase: IV454_17575.
- D-Glyceraldehyde 3-phosphate <=> Glycerone phosphate (R01015, EC 5.3.1.1). Catalysed by triosephosphate isomerase (TIM): IV454_30695.
- D-Glyceraldehyde 3-phosphate <=> 3-Phospho-D-glyceroyl phosphate. D-Glyceraldehyde 3-phosphate + Orthophosphate + NAD+ <=> 3-Phospho-D-glyceroyl phosphate + NADH + H+ (R01061, EC 1.2.1.12). Catalysed by glyceraldehyde 3-phosphate dehydrogenase (phosphorylating): gap (IV454_14730).
- D-Glyceraldehyde 3-phosphate + D-Fructose 6-phosphate <=> D-Erythrose 4-phosphate + D-Xylulose 5-phosphate. D-Fructose 6-phosphate + D-Glyceraldehyde 3-phosphate <=> D-Erythrose 4-phosphate + D-Xylulose 5-phosphate (R01067, EC 2.2.1.1). Catalysed by transketolase: tkt (IV454_14725).
- D-Glyceraldehyde 3-phosphate + Sedoheptulose 7-phosphate <=> D-Xylulose 5-phosphate + D-Ribose 5-phosphate. Sedoheptulose 7-phosphate + D-Glyceraldehyde 3-phosphate <=> D-Ribose 5-phosphate + D-Xylulose 5-phosphate (R01641, EC 2.2.1.1). Catalysed by transketolase: tkt.
- D-Ribose 5-phosphate <=> 5-Phospho-alpha-D-ribose 1-diphosphate. ATP + D-Ribose 5-phosphate <=> AMP + 5-Phospho-alpha-D-ribose 1-diphosphate (R01049, EC 2.7.6.1). Catalysed by ribose-phosphate pyrophosphokinase: IV454_10705.
- D-Ribose 5-phosphate <=> D-Ribulose 5-phosphate (R01056, EC 5.3.1.6). Catalysed by ribose 5-phosphate isomerase A: rpiA (IV454_00395).
- D-Glyceraldehyde 3-phosphate + Sedoheptulose 7-phosphate <=> D-Erythrose 4-phosphate + D-Fructose 6-phosphate. Sedoheptulose 7-phosphate + D-Glyceraldehyde 3-phosphate <=> D-Erythrose 4-phosphate + D-Fructose 6-phosphate (R08575, EC 2.2.1.2). Catalysed by transaldolase: tal (IV454_14245), tal (IV454_15430).
- D-Fructose 6-phosphate <=> D-Fructose 1,6-bisphosphate. D-Fructose 1,6-bisphosphate + H2O <=> D-Fructose 6-phosphate + Orthophosphate (R00762, EC 3.1.3.11). Catalysed by fructose-1,6-bisphosphatase I: IV454_02165.
- L-Aspartate 4-semialdehyde + 6-Deoxy-5-ketofructose 1-phosphate <=> 2-Amino-3,7-dideoxy-D-threo-hept-6-ulosonic acid. L-Aspartate 4-semialdehyde + 6-Deoxy-5-ketofructose 1-phosphate <=> 2-Amino-3,7-dideoxy-D-threo-hept-6-ulosonic acid + Hydroxypyruvaldehyde phosphate (R08568, EC 2.2.1.10). Catalysed by fructose-bisphosphate aldolase / 2-amino-3,7-dideoxy-D-threo-hept-6-ulosonate synthase: IV454_17575.
- D-Fructose 6-phosphate <=> D-Fructose 1,6-bisphosphate. Diphosphate + D-Fructose 6-phosphate <=> Orthophosphate + D-Fructose 1,6-bisphosphate (R00764, EC 2.7.1.90). Catalysed by ATP-dependent phosphofructokinase / diphosphate-dependent phosphofructokinase: IV454_04520.
- L-2-Aminoadipate <=> 2-Oxoadipate. L-2-Aminoadipate + 2-Oxoglutarate <=> 2-Oxoadipate + L-Glutamate (R01939, EC 2.6.1.39). Catalysed by 2-aminoadipate transaminase: IV454_30185.
- 2-Oxoadipate <=> Glutaryl-CoA. 2-Oxoadipate + CoA + NAD+ <=> Glutaryl-CoA + CO2 + NADH + H+ (R01933, EC 1.2.1.-). Catalysed by dihydrolipoyl dehydrogenase: lpdA, IV454_06790; 2-oxoglutarate dehydrogenase E2 component (dihydrolipoamide succinyltransferase): odhB.
- Glutaryl-CoA <=> Crotonoyl-CoA. Glutaryl-CoA + Electron-transferring flavoprotein <=> Crotonoyl-CoA + Reduced electron-transferring flavoprotein + CO2 (R02488, EC 1.3.8.6). Catalysed by glutaryl-CoA dehydrogenase: IV454_04260.
- Deacetylcephalosporin C <=> Cephalosporin C. Cephalosporin C + H2O <=> Deacetylcephalosporin C + Acetate (R03062, EC 3.1.1.41). Catalysed by cephalosporin-C deacetylase: IV454_19685.
- Indole <=> L-Tryptophan. L-Serine + Indole <=> L-Tryptophan + H2O (R00674, EC 4.2.1.20). Catalysed by tryptophan synthase alpha chain: IV454_32035; tryptophan synthase beta chain: trpB.
- S-Adenosyl-L-methionine <=> S-Adenosylmethioninamine. S-Adenosyl-L-methionine + H+ <=> S-Adenosylmethioninamine + CO2 (R00178, EC 4.1.1.50). Catalysed by S-adenosylmethionine decarboxylase: speD (IV454_15690).
- L-Arginine <=> Agmatine. L-Arginine <=> Agmatine + CO2 (R00566, EC 4.1.1.19). Catalysed by arginine decarboxylase: IV454_22660.
- Prephenate <=> 3-(4-Hydroxyphenyl)pyruvate. Prephenate + NAD+ <=> 3-(4-Hydroxyphenyl)pyruvate + CO2 + NADH + H+ (R01728, EC 1.3.1.12). Catalysed by prephenate dehydrogenase: IV454_16520.
- Isocitrate <=> Oxalosuccinate. Isocitrate + NADP+ <=> Oxalosuccinate + NADPH + H+ (R01899, EC 1.1.1.42). Catalysed by isocitrate dehydrogenase: icd (IV454_17115).
- Oxalosuccinate <=> 2-Oxoglutarate. Oxalosuccinate <=> 2-Oxoglutarate + CO2 (R00268, EC 1.1.1.42). Catalysed by isocitrate dehydrogenase: icd.
- (S)-Malate <=> Fumarate. (S)-Malate <=> Fumarate + H2O (R01082, EC 4.2.1.2). Catalysed by fumarate hydratase, class I: IV454_15185; fumarate hydratase, class II: fumC (IV454_16040).
- D-Glucose 1-phosphate <=> alpha-D-Glucose 6-phosphate (R00959, EC 5.4.2.2). Catalysed by phosphoglucomutase: IV454_01830; phosphomannomutase / phosphoglucomutase: IV454_03020.
- alpha-D-Glucose 6-phosphate <=> beta-D-Glucose 6-phosphate (R02739, EC 5.1.3.15, 5.3.1.9). Catalysed by glucose-6-phosphate 1-epimerase: IV454_02815; glucose-6-phosphate isomerase: pgi (IV454_15480).
- beta-D-Glucose 6-phosphate <=> D-Glucono-1,5-lactone 6-phosphate. beta-D-Glucose 6-phosphate + NADP+ <=> D-Glucono-1,5-lactone 6-phosphate + NADPH + H+ (R02736, EC 1.1.1.363, 1.1.1.49). Catalysed by glucose-6-phosphate 1-dehydrogenase: zwf (IV454_15440).
- beta-D-Glucose 6-phosphate <=> D-Glucono-1,5-lactone 6-phosphate. beta-D-Glucose 6-phosphate + NAD+ <=> D-Glucono-1,5-lactone 6-phosphate + NADH + H+ (R10907, EC 1.1.1.363). Catalysed by glucose-6-phosphate 1-dehydrogenase: zwf.
- alpha-D-Glucose 6-phosphate <=> beta-D-Fructose 6-phosphate (R02740, EC 5.3.1.9). Catalysed by glucose-6-phosphate isomerase: pgi.
- alpha-D-Glucose 6-phosphate <=> D-Fructose 6-phosphate (R13199, EC 5.3.1.9). Catalysed by glucose-6-phosphate isomerase: pgi.
- D-Glucose 1-phosphate <=> D-Glucose 6-phosphate (R08639, EC 5.4.2.2). Catalysed by phosphoglucomutase: IV454_01830; phosphomannomutase / phosphoglucomutase: IV454_03020.
- D-Glucose 6-phosphate <=> D-Glucose. ATP + D-Glucose <=> ADP + D-Glucose 6-phosphate (R00299, EC 2.7.1.2). Catalysed by glucokinase: IV454_01770, IV454_01820, IV454_13670, IV454_14825.
- D-Glucono-1,5-lactone <=> D-Gluconic acid. D-Glucono-1,5-lactone + H2O <=> D-Gluconic acid (R01519, EC 3.1.1.17). Catalysed by gluconolactonase: IV454_19740.
- D-Gluconic acid <=> 6-Phospho-D-gluconate. ATP + D-Gluconic acid <=> ADP + 6-Phospho-D-gluconate (R01737, EC 2.7.1.12). Catalysed by gluconokinase: IV454_19095.
- D-Glucose <=> D-Glucono-1,5-lactone. D-Glucose + Ubiquinone <=> D-Glucono-1,5-lactone + Ubiquinol (R06620, EC 1.1.5.2). Catalysed by quinoprotein glucose dehydrogenase: IV454_12040.
- D-Glucose 6-phosphate <=> D-Fructose 6-phosphate (R00771, EC 5.3.1.9). Catalysed by glucose-6-phosphate isomerase: pgi.
- 1D-myo-Inositol 3-phosphate <=> myo-Inositol. 1D-myo-Inositol 3-phosphate + H2O <=> myo-Inositol + Orthophosphate (R01187, EC 3.1.3.25). Catalysed by myo-inositol-1(or 4)-monophosphatase: IV454_24875, IV454_29335.
- Starch <=> D-Glucose 1-phosphate. Starch + Orthophosphate <=> Amylose + D-Glucose 1-phosphate (R02111, EC 2.4.1.1). Catalysed by pullulanase: IV454_01815, IV454_32350.
- Starch <=> Maltose + Dextrin. Starch <=> Dextrin + Maltose (R02112, EC 3.2.1.1). Catalysed by alpha-amylase: IV454_01825, IV454_06345.
- Maltodextrin <=> Maltose. Maltodextrin + H2O <=> Maltose (R11262, EC 3.2.1.1). Catalysed by alpha-amylase: IV454_01825, IV454_06345.
- alpha,alpha-Trehalose <=> D-Glucose. alpha,alpha-Trehalose + Orthophosphate <=> D-Glucose + beta-D-Glucose 1-phosphate (R02727, EC 2.4.1.64). Catalysed by alpha,alpha-trehalose phosphorylase: IV454_09145.
- L-Homoserine <=> O-Succinyl-L-homoserine. Succinyl-CoA + L-Homoserine <=> CoA + O-Succinyl-L-homoserine (R01777, EC 2.3.1.46). Catalysed by homoserine O-acetyltransferase/O-succinyltransferase: IV454_12810.
- Succinate <=> Succinyl-CoA. ATP + Succinate + CoA <=> ADP + Orthophosphate + Succinyl-CoA (R00405, EC 6.2.1.5). Catalysed by succinyl-CoA synthetase alpha subunit: sucD (IV454_04445); succinyl-CoA synthetase beta subunit: sucC (IV454_04450).
- Succinate <=> Fumarate. Quinone + Succinate <=> Hydroquinone + Fumarate (R02164, EC 1.3.5.1). Catalysed by succinate dehydrogenase flavoprotein subunit: IV454_31420; succinate dehydrogenase iron-sulfur subunit: IV454_31415; succinate dehydrogenase cytochrome b subunit: sdhC (IV454_31430); succinate dehydrogenase membrane anchor subunit: sdhD (IV454_31425).
- L-Threonine <=> Glycine. L-Threonine <=> Glycine + Acetaldehyde (R00751, EC 4.1.2.48). Catalysed by threonine aldolase: ltaE (IV454_30945).
- L-Threonine <=> 2-Oxobutanoate. L-Threonine <=> 2-Oxobutanoate + Ammonia (R00996, EC 4.3.1.19). Catalysed by threonine dehydratase: ilvA, IV454_17925; L-serine/L-threonine ammonia-lyase: IV454_31060.
- Protodeoxyviolaceinic acid <=> Protoviolaceinic acid. Protodeoxyviolaceinic acid + NADH + H+ + Oxygen <=> Protoviolaceinic acid + NAD+ + H2O (R11158, EC 1.14.13.217). Catalysed by protodeoxyviolaceinate monooxygenase: IV454_26320.
- Protoviolaceinic acid <=> Violaceinic acid. Protoviolaceinic acid + Oxygen + NADH + H+ <=> Violaceinic acid + NAD+ + H2O (R11373, EC 1.14.13.224). Catalysed by violacein synthase: IV454_26315.
- Penicillin <=> 6-Aminopenicillanate. Penicillin + H2O <=> Carboxylate + 6-Aminopenicillanate (R02170, EC 3.5.1.11). Catalysed by penicillin G amidase: IV454_29975.
- Penicillin <=> Penicilloic acid. Penicillin + H2O <=> Penicilloic acid (R06363, EC 3.5.2.6). Catalysed by beta-lactamase class A: bla (IV454_07640).
- Fe-coproporphyrin III <=> Coproporphyrin III. Fe-coproporphyrin III + 2 H+ <=> Coproporphyrin III + Fe2+ (R11329, EC 4.99.1.9). Catalysed by protoporphyrin/coproporphyrin ferrochelatase: IV454_04690.
- Aminofructose 6-phosphate <=> Iminoerythrose 4-phosphate. Aminofructose 6-phosphate + D-Ribose 5-phosphate <=> Iminoerythrose 4-phosphate + Sedoheptulose 7-phosphate (R06590, EC 2.2.1.1). Catalysed by transketolase: tkt.
- AMP <=> ADP. ATP + AMP <=> 2 ADP (R00127, EC 2.7.4.3). Catalysed by adenylate kinase: adk (IV454_16745).
- IMP <=> 1-(5'-Phosphoribosyl)-5-formamido-4-imidazolecarboxamide. IMP + H2O <=> 1-(5'-Phosphoribosyl)-5-formamido-4-imidazolecarboxamide (R01127, EC 3.5.4.10). Catalysed by phosphoribosylaminoimidazolecarboxamide formyltransferase / IMP cyclohydrolase: purH (IV454_13205).
- IMP <=> Xanthosine 5'-phosphate. IMP + NAD+ + H2O <=> Xanthosine 5'-phosphate + NADH + H+ (R01130, EC 1.1.1.205). Catalysed by IMP dehydrogenase: guaB (IV454_26495).
- Xanthosine 5'-phosphate <=> Xanthine. Xanthosine 5'-phosphate + Diphosphate <=> Xanthine + 5-Phospho-alpha-D-ribose 1-diphosphate (R02142, EC 2.4.2.8). Catalysed by hypoxanthine phosphoribosyltransferase: IV454_08410.
- Xanthosine 5'-phosphate <=> Xanthosine. Xanthosine 5'-phosphate + H2O <=> Xanthosine + Orthophosphate (R02719, EC 3.1.3.5). Catalysed by 5'-nucleotidase: IV454_14175, IV454_22350; 5'/3'-nucleotidase: surE (IV454_31255).
- Xanthosine <=> Xanthine. Xanthosine + Orthophosphate <=> Xanthine + alpha-D-Ribose 1-phosphate (R02297, EC 2.4.2.1). Catalysed by purine-nucleoside phosphorylase: xapA (IV454_14290); purine/pyrimidine-nucleoside phosphorylase: IV454_17415.
- L-Asparagine <=> L-Aspartate. L-Asparagine + H2O <=> L-Aspartate + Ammonia (R00485, EC 3.5.1.1). Catalysed by L-asparaginase: IV454_06570; L-asparaginase / beta-aspartyl-peptidase: IV454_19555, IV454_20805.
- Sulfate <=> Adenylyl sulfate. ATP + Sulfate <=> Diphosphate + Adenylyl sulfate (R00529, EC 2.7.7.4). Catalysed by sulfate adenylyltransferase subunit 1: IV454_17320; sulfate adenylyltransferase subunit 2: cysD (IV454_17325).
- L-Asparagine <=> L-Aspartate. ATP + L-Aspartate + L-Glutamine + H2O <=> AMP + Diphosphate + L-Asparagine + L-Glutamate (R00578, EC 6.3.5.4). Catalysed by asparagine synthase (glutamine-hydrolysing): IV454_08975.
- Ethanol <=> Acetaldehyde. Ethanol + NADP+ <=> Acetaldehyde + NADPH + H+ (R00746, EC 1.1.1.2). Catalysed by alcohol dehydrogenase (NADP+): IV454_26710.
- Ethanol <=> Acetaldehyde. Ethanol + NAD+ <=> Acetaldehyde + NADH + H+ (R00754, EC 1.1.1.1). Catalysed by S-(hydroxymethyl)glutathione dehydrogenase / alcohol dehydrogenase: IV454_13350; alcohol / (R,R)-butanediol / aldehyde dehydrogenase: IV454_07100.
- 5-Phosphoribosylamine <=> 5-Phospho-alpha-D-ribose 1-diphosphate. 5-Phosphoribosylamine + Diphosphate + L-Glutamate <=> L-Glutamine + 5-Phospho-alpha-D-ribose 1-diphosphate + H2O (R01072, EC 2.4.2.14). Catalysed by amidophosphoribosyltransferase: purF (IV454_32000).
- L-Leucine <=> 4-Methyl-2-oxopentanoate. L-Leucine + 2-Oxoglutarate <=> 4-Methyl-2-oxopentanoate + L-Glutamate (R01090, EC 2.6.1.42). Catalysed by branched-chain amino acid aminotransferase: IV454_29690.
- Butanoyl-CoA <=> Crotonoyl-CoA. Butanoyl-CoA + FAD <=> FADH2 + Crotonoyl-CoA (R01175, EC 1.3.8.1, 1.3.8.7). Catalysed by butyryl-CoA dehydrogenase: IV454_07085; acyl-CoA dehydrogenase: IV454_21985.
- alpha-D-Glucose <=> beta-D-Glucose (R01602, EC 5.1.3.3). Catalysed by aldose 1-epimerase: IV454_15685, IV454_19155, IV454_32275.
- beta-D-Glucose <=> beta-D-Glucose 6-phosphate. ATP + beta-D-Glucose <=> ADP + beta-D-Glucose 6-phosphate (R01600, EC 2.7.1.2). Catalysed by glucokinase: IV454_01770, IV454_01820, IV454_13670, IV454_14825.
- Apo-[acyl-carrier protein] <=> Acyl-carrier protein. CoA + Apo-[acyl-carrier protein] <=> Adenosine 3',5'-bisphosphate + Acyl-carrier protein (R01625, EC 2.7.8.7). Catalysed by holo-[acyl-carrier protein] synthase: IV454_18505.
- alpha-D-Glucose <=> alpha-D-Glucose 6-phosphate. ATP + alpha-D-Glucose <=> ADP + alpha-D-Glucose 6-phosphate (R01786, EC 2.7.1.2). Catalysed by glucokinase: IV454_01770, IV454_01820, IV454_13670, IV454_14825.
- Prunasin <=> Mandelonitrile. Prunasin + H2O <=> Mandelonitrile + D-Glucose (R02558, EC 3.2.1.21). Catalysed by beta-glucosidase: IV454_05025, IV454_11505, IV454_17410; beta-glucosidase: IV454_13665, IV454_19850, IV454_27750.
- (R,R)-Butane-2,3-diol <=> (R)-Acetoin. (R,R)-Butane-2,3-diol + NAD+ <=> (R)-Acetoin + NADH + H+ (R02946, EC 1.1.1.4). Catalysed by alcohol / (R,R)-butanediol / aldehyde dehydrogenase: IV454_07100.
- Prunasin <=> Amygdalin. Prunasin + D-Glucose <=> Amygdalin + H2O (R02985, EC 3.2.1.21). Catalysed by beta-glucosidase: IV454_05025, IV454_11505, IV454_17410; beta-glucosidase: IV454_13665, IV454_19850, IV454_27750.
- (S)-2-Methylbutanoyl-CoA <=> 2-Methylbut-2-enoyl-CoA. (S)-2-Methylbutanoyl-CoA + Acceptor <=> 2-Methylbut-2-enoyl-CoA + Reduced acceptor (R03172, EC 1.3.8.1, 1.3.8.7). Catalysed by butyryl-CoA dehydrogenase: IV454_07085; acyl-CoA dehydrogenase: IV454_21985.
- 5-Phosphoribosylamine <=> 5'-Phosphoribosylglycinamide. ATP + 5-Phosphoribosylamine + Glycine <=> ADP + Orthophosphate + 5'-Phosphoribosylglycinamide (R04144, EC 6.3.4.13). Catalysed by phosphoribosylamine---glycine ligase: purD (IV454_02200).
- 5'-Phosphoribosylglycinamide <=> 5'-Phosphoribosyl-N-formylglycinamide. 10-Formyltetrahydrofolate + 5'-Phosphoribosylglycinamide <=> Tetrahydrofolate + 5'-Phosphoribosyl-N-formylglycinamide (R04325, EC 2.1.2.2). Catalysed by phosphoribosylglycinamide formyltransferase 1: IV454_01380.
- 5'-Phosphoribosyl-N-formylglycinamide <=> 2-(Formamido)-N1-(5'-phosphoribosyl)acetamidine. ATP + 5'-Phosphoribosyl-N-formylglycinamide + L-Glutamine + H2O <=> ADP + Orthophosphate + 2-(Formamido)-N1-(5'-phosphoribosyl)acetamidine + L-Glutamate (R04463, EC 6.3.5.3). Catalysed by phosphoribosylformylglycinamidine synthase: purL (IV454_24590).
- 2-(Formamido)-N1-(5'-phosphoribosyl)acetamidine <=> Aminoimidazole ribotide. ATP + 2-(Formamido)-N1-(5'-phosphoribosyl)acetamidine <=> ADP + Orthophosphate + Aminoimidazole ribotide (R04208, EC 6.3.3.1). Catalysed by phosphoribosylformylglycinamidine cyclo-ligase: purM (IV454_04545).
- Aminoimidazole ribotide <=> 5-Carboxyamino-1-(5-phospho-D-ribosyl)imidazole. ATP + Aminoimidazole ribotide + HCO3- <=> ADP + Orthophosphate + 5-Carboxyamino-1-(5-phospho-D-ribosyl)imidazole (R07404, EC 6.3.4.18). Catalysed by 5-(carboxyamino)imidazole ribonucleotide synthase: IV454_04290.
- 5-Carboxyamino-1-(5-phospho-D-ribosyl)imidazole <=> 1-(5-Phospho-D-ribosyl)-5-amino-4-imidazolecarboxylate (R07405, EC 5.4.99.18). Catalysed by 5-(carboxyamino)imidazole ribonucleotide mutase: purE (IV454_04295).
- 1-(5-Phospho-D-ribosyl)-5-amino-4-imidazolecarboxylate <=> 1-(5'-Phosphoribosyl)-5-amino-4-(N-succinocarboxamide)-imidazole. ATP + 1-(5-Phospho-D-ribosyl)-5-amino-4-imidazolecarboxylate + L-Aspartate <=> ADP + Orthophosphate + 1-(5'-Phosphoribosyl)-5-amino-4-(N-succinocarboxamide)-imidazole (R04591, EC 6.3.2.6). Catalysed by phosphoribosylaminoimidazole-succinocarboxamide synthase: IV454_04300.
- 1-(5'-Phosphoribosyl)-5-amino-4-(N-succinocarboxamide)-imidazole <=> 1-(5'-Phosphoribosyl)-5-amino-4-imidazolecarboxamide. 1-(5'-Phosphoribosyl)-5-amino-4-(N-succinocarboxamide)-imidazole <=> Fumarate + 1-(5'-Phosphoribosyl)-5-amino-4-imidazolecarboxamide (R04559, EC 4.3.2.2). Catalysed by adenylosuccinate lyase: purB (IV454_05510).
- 1-(5'-Phosphoribosyl)-5-amino-4-imidazolecarboxamide <=> 1-(5'-Phosphoribosyl)-5-formamido-4-imidazolecarboxamide. 10-Formyltetrahydrofolate + 1-(5'-Phosphoribosyl)-5-amino-4-imidazolecarboxamide <=> Tetrahydrofolate + 1-(5'-Phosphoribosyl)-5-formamido-4-imidazolecarboxamide (R04560, EC 2.1.2.3). Catalysed by phosphoribosylaminoimidazolecarboxamide formyltransferase / IMP cyclohydrolase: purH.
- 2-Octaprenyl-6-methoxy-1,4-benzoquinone <=> 2-Octaprenyl-3-methyl-6-methoxy-1,4-benzoquinone. 2-Octaprenyl-6-methoxy-1,4-benzoquinone + S-Adenosyl-L-methionine <=> 2-Octaprenyl-3-methyl-6-methoxy-1,4-benzoquinone + S-Adenosyl-L-homocysteine (R04990). Catalysed by demethylmenaquinone methyltransferase / 2-methoxy-6-polyprenyl-1,4-benzoquinol methylase: ubiE.
- 2-Octaprenyl-3-methyl-5-hydroxy-6-methoxy-1,4-benzoquinone <=> Ubiquinone-8. 2-Octaprenyl-3-methyl-5-hydroxy-6-methoxy-1,4-benzoquinone + S-Adenosyl-L-methionine <=> Ubiquinone-8 + S-Adenosyl-L-homocysteine (R05614, EC 2.1.1.64). Catalysed by 2-polyprenyl-6-hydroxyphenyl methylase / 3-demethylubiquinone-9 3-methyltransferase: ubiG.
- UDP-glucose <=> D-Glucose 1-phosphate. UTP + D-Glucose 1-phosphate <=> Diphosphate + UDP-glucose (R00289, EC 2.7.7.9). Catalysed by UTP--glucose-1-phosphate uridylyltransferase: galU (IV454_26870); UTP---glucose-1-phosphate uridylyltransferase: IV454_17015.
- D-Fructose <=> D-Fructose 6-phosphate. ATP + D-Fructose <=> ADP + D-Fructose 6-phosphate (R00760, EC 2.7.1.4). Catalysed by fructokinase: IV454_05040, IV454_05475, IV454_05485, IV454_21155.
- Sucrose <=> D-Fructose. Sucrose + H2O <=> D-Fructose + D-Glucose (R00801, EC 3.2.1.20). Catalysed by alpha-glucosidase: IV454_01775.
- Prephytoene diphosphate <=> all-trans-Phytoene + Diphosphate (R07270, EC 2.5.1.32). Catalysed by 15-cis-phytoene synthase: hpnD.
- Enzyme N6-(dihydrolipoyl)lysine + NAD+ <=> Enzyme N6-(lipoyl)lysine + NADH + H+ (R07618, EC 1.8.1.4). Catalysed by dihydrolipoyl dehydrogenase: lpdA, IV454_06790.

Other genes on the map:
- plsX (IV454_18415): phosphate acyltransferase PlsX [K03621; EC 2.3.1.274]
- IV454_25400: SCP2 sterol-binding domain-containing protein [K24843]

Modules complete in this genome:
- Valine/isoleucine biosynthesis, pyruvate => valine / 2-oxobutanoate => isoleucine (M00019)
- Cysteine biosynthesis, serine => cysteine (M00021)
- Shikimate pathway, phosphoenolpyruvate + erythrose-4P => chorismate (M00022)
- Tryptophan biosynthesis, chorismate => tryptophan (M00023)
- Phenylalanine biosynthesis, chorismate => phenylpyruvate => phenylalanine (M00024)
- Riboflavin biosynthesis, plants and bacteria, GTP => riboflavin/FMN/FAD (M00125)
- Histidine biosynthesis, PRPP => histidine (M00026)
- Glyoxylate cycle (M00012)
- Ubiquinone biosynthesis, prokaryotes, chorismate (+ polyprenyl-PP) => ubiquinol (M00117)
- Threonine biosynthesis, aspartate => homoserine => threonine (M00018)
- Heme biosynthesis, plants and bacteria, glutamate => heme (M00121)
- Leucine biosynthesis, 2-oxoisovalerate => 2-oxoisocaproate (M00432)
- dTDP-L-Rha biosynthesis, Glc-1P => dTDP-L-Rha (M00793)
- Ubiquinone biosynthesis, O2-independent, prokaryotes, chorismate (+ polyprenyl-PP) => ubiquinol (M00989)

Related pathways:
- Glycolysis / Gluconeogenesis; Citrate cycle (TCA cycle); Pentose phosphate pathway; Ascorbate and aldarate metabolism; Ubiquinone and other terpenoid-quinone biosynthesis; Arginine biosynthesis; Purine metabolism; Alanine, aspartate and glutamate metabolism; Glycine, serine and threonine metabolism; Monobactam biosynthesis; Cysteine and methionine metabolism; Valine, leucine and isoleucine degradation; Valine, leucine and isoleucine biosynthesis; Lysine biosynthesis; Penicillin and cephalosporin biosynthesis; Carbapenem biosynthesis; Histidine metabolism; Tryptophan metabolism; Phenylalanine, tyrosine and tryptophan biosynthesis; Novobiocin biosynthesis; Staurosporine biosynthesis; Cyanoamino acid metabolism; Starch and sucrose metabolism; Streptomycin biosynthesis; Polyketide sugar unit biosynthesis; Acarbose and validamycin biosynthesis; Glycerophospholipid metabolism; alpha-Linolenic acid metabolism; Glyoxylate and dicarboxylate metabolism; Butanoate metabolism; Riboflavin metabolism; Pantothenate and CoA biosynthesis; Porphyrin metabolism; Terpenoid backbone biosynthesis; Carotenoid biosynthesis; Biosynthesis of various other secondary metabolites; Biosynthesis of various plant secondary metabolites; Biosynthesis of siderophore group nonribosomal peptides; Biosynthesis of vancomycin group antibiotics
